One subsystem of Model Exported from COBRA Toolbox (emilpaulitz/PCM), a genome-scale metabolic model of an organism or community that the file does not name: 7 reactions and 8 genes.

reaction | equation | compartment | EC | gene rule | PMID
(2E,6E)-farnesyl diphosphate synthase | [PR0101] Isopentenyl_diphosphate + Geranyl_diphosphate + 18.208 prot_G00461 -> Diphosphate, Pyrophosphate + [PR010301] trans_trans-Farnesyl_diphosphate | chloroplast | 2.5.1.10 | ATJea_2G15240 | -
(2E,6E)-farnesyl diphosphate synthase | [PR0101] Isopentenyl_diphosphate + Geranyl_diphosphate + 18.318 prot_G00913 -> Diphosphate, Pyrophosphate + [PR010301] trans_trans-Farnesyl_diphosphate | chloroplast | 2.5.1.10 | ATJea_3G23610 | -
(2E,6E)-farnesyl diphosphate synthase | [PR0101] Isopentenyl_diphosphate + Geranyl_diphosphate + 18.2891 prot_G00666 -> Diphosphate, Pyrophosphate + [PR010301] trans_trans-Farnesyl_diphosphate | chloroplast | 2.5.1.10 | ATJea_3G23640 | -
(2E,6E)-farnesyl diphosphate synthase | [PR0101] Isopentenyl_diphosphate + Geranyl_diphosphate + 18.0879 prot_G00789 -> Diphosphate, Pyrophosphate + [PR010301] trans_trans-Farnesyl_diphosphate | chloroplast | 2.5.1.10 | ATJea_3G38270 | -
(2E,6E)-farnesyl diphosphate synthase | [PR0101] Isopentenyl_diphosphate + Geranyl_diphosphate + 18.3702 prot_G00782 -> Diphosphate, Pyrophosphate + [PR010301] trans_trans-Farnesyl_diphosphate | chloroplast | 2.5.1.10 | ATJea_3G38980 | -
(2E,6E)-farnesyl diphosphate synthase | [PR0101] Isopentenyl_diphosphate + Geranyl_diphosphate + 17.568 prot_G00483 + 16.606 prot_G01076 -> Diphosphate, Pyrophosphate + [PR010301] trans_trans-Farnesyl_diphosphate | chloroplast | 2.5.1.10 | ATJea_2G18610 and ATJea_4G45350 | -
(2E,6E)-farnesyl diphosphate synthase | [PR0101] Isopentenyl_diphosphate + Geranyl_diphosphate + 16.606 prot_G01076 + 18.9711 prot_G01129 -> Diphosphate, Pyrophosphate + [PR010301] trans_trans-Farnesyl_diphosphate | chloroplast | 2.5.1.10 | ATJea_4G43720 and ATJea_4G45350 | -

Subsystem: MetaCyc:polyisoprenoid biosynthesis